blankName (saracardoso/Metabolic_Models): Keratan sulfate biosynthesis
Organism: Homo sapiens
59 reactions and 22 genes.

1. MAR07335, EC 2.4.99.6
   CMP-N-acetylneuraminate + l2fn2m2masn → CMP + H+ + keratan sulfate I biosynthesis, precursor 1  (Golgi apparatus)
   Genes: ST3GAL4 or ST3GAL3
   MetaNetX MNXR104124 Closed in the default model.

2. MAR07336
   keratan sulfate I biosynthesis, precursor 1 + UDP-N-acetylglucosamine → H+ + keratan sulfate I biosynthesis, precursor 2 + UDP  (Golgi apparatus)
   Genes: B3GNT7 or B3GNT2 or B4GAT1 or QTGAL or B3GNT4 or B3GNT8 or B3GNT3
   MetaNetX MNXR95518 Closed in the default model.

3. MAR07337
   keratan sulfate I biosynthesis, precursor 2 + UDP-galactose → H+ + keratan sulfate I biosynthesis, precursor 3 + UDP  (Golgi apparatus)
   Genes: B4GALT1 or B4GALT2 or B4GALT5 or B4GALT3
   MetaNetX MNXR99818 Closed in the default model.

4. MAR07338
   keratan sulfate I biosynthesis, precursor 3 + UDP-N-acetylglucosamine → H+ + keratan sulfate I biosynthesis, precursor 4 + UDP  (Golgi apparatus)
   Genes: B3GNT7 or B3GNT2 or B4GAT1 or QTGAL or B3GNT4 or B3GNT8 or B3GNT3
   MetaNetX MNXR95519 Closed in the default model.

5. MAR07339, EC 2.8.2.-
   keratan sulfate I biosynthesis, precursor 4 + PAPS → H+ + keratan sulfate I biosynthesis, precursor 5 + PAP  (Golgi apparatus)
   Genes: CHST5 or CHST4 or CHST2 or CHST6
   MetaNetX MNXR104203 Closed in the default model.

6. MAR07340
   keratan sulfate I biosynthesis, precursor 5 + UDP-galactose → H+ + keratan sulfate I biosynthesis, precursor 6 + UDP  (Golgi apparatus)
   Genes: B4GALT1 or B4GALT2 or B4GALT5 or B4GALT3
   MetaNetX MNXR99819 Closed in the default model.

7. MAR07341
   keratan sulfate I biosynthesis, precursor 6 + UDP-N-acetylglucosamine → H+ + keratan sulfate I biosynthesis, precursor 7 + UDP  (Golgi apparatus)
   Genes: B3GNT7 or B3GNT2 or B4GAT1 or QTGAL or B3GNT4 or B3GNT8 or B3GNT3
   MetaNetX MNXR95520 Closed in the default model.

8. MAR07342, EC 2.8.2.-
   keratan sulfate I biosynthesis, precursor 7 + PAPS → H+ + keratan sulfate I biosynthesis, precursor 8 + PAP  (Golgi apparatus)
   Genes: CHST5 or CHST4 or CHST2 or CHST6
   MetaNetX MNXR104204 Closed in the default model.

9. MAR07343
   keratan sulfate I biosynthesis, precursor 8 + UDP-galactose → H+ + keratan sulfate I biosynthesis, precursor 9 + UDP  (Golgi apparatus)
   Genes: B4GALT1 or B4GALT2 or B4GALT5 or B4GALT3
   MetaNetX MNXR99820 Closed in the default model.

10. MAR07344
   keratan sulfate I biosynthesis, precursor 9 + UDP-N-acetylglucosamine → H+ + keratan sulfate I biosynthesis, precursor 10 + UDP  (Golgi apparatus)
   Genes: B3GNT7 or B3GNT2 or B4GAT1 or QTGAL or B3GNT4 or B3GNT8 or B3GNT3
   MetaNetX MNXR95521 Closed in the default model.

11. MAR07345, EC 2.8.2.-
   keratan sulfate I biosynthesis, precursor 10 + PAPS → H+ + keratan sulfate I biosynthesis, precursor 11 + PAP  (Golgi apparatus)
   Genes: CHST5 or CHST4 or CHST2 or CHST6
   MetaNetX MNXR104205 Closed in the default model.

12. MAR07346
   keratan sulfate I biosynthesis, precursor 11 + UDP-galactose → H+ + keratan sulfate I biosynthesis, precursor 12 + UDP  (Golgi apparatus)
   Genes: B4GALT1 or B4GALT2 or B4GALT5 or B4GALT3
   MetaNetX MNXR99821 Closed in the default model.

13. MAR07347
   keratan sulfate I biosynthesis, precursor 12 + UDP-N-acetylglucosamine → H+ + keratan sulfate I biosynthesis, precursor 13 + UDP  (Golgi apparatus)
   Genes: B3GNT7 or B3GNT2 or B4GAT1 or QTGAL or B3GNT4 or B3GNT8 or B3GNT3
   MetaNetX MNXR95522 Closed in the default model.

14. MAR07348, EC 2.8.2.-
   keratan sulfate I biosynthesis, precursor 13 + PAPS → H+ + keratan sulfate I biosynthesis, precursor 14 + PAP  (Golgi apparatus)
   Genes: CHST5 or CHST4 or CHST2 or CHST6
   MetaNetX MNXR104206 Closed in the default model.

15. MAR07349
   keratan sulfate I biosynthesis, precursor 14 + UDP-galactose → H+ + keratan sulfate I biosynthesis, precursor 15 + UDP  (Golgi apparatus)
   Genes: B4GALT1 or B4GALT2 or B4GALT5 or B4GALT3
   MetaNetX MNXR99802 Closed in the default model.

16. MAR07350
   keratan sulfate I biosynthesis, precursor 15 + UDP-N-acetylglucosamine → H+ + keratan sulfate I biosynthesis, precursor 16 + UDP  (Golgi apparatus)
   Genes: B3GNT7 or B3GNT2 or B4GAT1 or QTGAL or B3GNT4 or B3GNT8 or B3GNT3
   MetaNetX MNXR95523 Closed in the default model.

17. MAR07351, EC 2.8.2.-
   keratan sulfate I biosynthesis, precursor 16 + PAPS → H+ + keratan sulfate I biosynthesis, precursor 17 + PAP  (Golgi apparatus)
   Genes: CHST5 or CHST4 or CHST2 or CHST6
   MetaNetX MNXR104207 Closed in the default model.

18. MAR07352
   keratan sulfate I biosynthesis, precursor 17 + UDP-galactose → H+ + keratan sulfate I biosynthesis, precursor 18 + UDP  (Golgi apparatus)
   Genes: B4GALT1 or B4GALT2 or B4GALT5 or B4GALT3
   MetaNetX MNXR99803 Closed in the default model.

19. MAR07353
   keratan sulfate I biosynthesis, precursor 18 + UDP-N-acetylglucosamine → H+ + keratan sulfate I biosynthesis, precursor 19 + UDP  (Golgi apparatus)
   Genes: B3GNT7 or B3GNT2 or B4GAT1 or QTGAL or B3GNT4 or B3GNT8 or B3GNT3
   MetaNetX MNXR95506 Closed in the default model.

20. MAR07354, EC 2.8.2.-
   keratan sulfate I biosynthesis, precursor 19 + PAPS → H+ + keratan sulfate I biosynthesis, precursor 20 + PAP  (Golgi apparatus)
   Genes: CHST5 or CHST4 or CHST2 or CHST6
   MetaNetX MNXR104208 Closed in the default model.

21. MAR07355
   keratan sulfate I biosynthesis, precursor 20 + UDP-galactose → H+ + keratan sulfate I biosynthesis, precursor 21 + UDP  (Golgi apparatus)
   Genes: B4GALT1 or B4GALT2 or B4GALT5 or B4GALT3
   MetaNetX MNXR99804 Closed in the default model.

22. MAR07356
   keratan sulfate I biosynthesis, precursor 21 + UDP-N-acetylglucosamine → H+ + keratan sulfate I biosynthesis, precursor 22 + UDP  (Golgi apparatus)
   Genes: B3GNT7 or B3GNT2 or B4GAT1 or QTGAL or B3GNT4 or B3GNT8 or B3GNT3
   MetaNetX MNXR95507 Closed in the default model.

23. MAR07357, EC 2.8.2.-
   keratan sulfate I biosynthesis, precursor 22 + PAPS → H+ + keratan sulfate I biosynthesis, precursor 23 + PAP  (Golgi apparatus)
   Genes: CHST5 or CHST4 or CHST2 or CHST6
   MetaNetX MNXR104184 Closed in the default model.

24. MAR07358
   keratan sulfate I biosynthesis, precursor 23 + UDP-galactose → H+ + keratan sulfate I biosynthesis, precursor 24 + UDP  (Golgi apparatus)
   Genes: B4GALT1 or B4GALT2 or B4GALT5 or B4GALT3
   MetaNetX MNXR99805 Closed in the default model.

25. MAR07359
   keratan sulfate I biosynthesis, precursor 24 + UDP-N-acetylglucosamine → H+ + keratan sulfate I biosynthesis, precursor 25 + UDP  (Golgi apparatus)
   Genes: B3GNT7 or B3GNT2 or B4GAT1 or QTGAL or B3GNT4 or B3GNT8 or B3GNT3
   MetaNetX MNXR95508 Closed in the default model.

26. MAR07360, EC 2.8.2.-
   keratan sulfate I biosynthesis, precursor 25 + PAPS → H+ + keratan sulfate I biosynthesis, precursor 26 + PAP  (Golgi apparatus)
   Genes: CHST5 or CHST4 or CHST2 or CHST6
   MetaNetX MNXR104185 Closed in the default model.

27. MAR07361
   keratan sulfate I biosynthesis, precursor 26 + UDP-galactose → H+ + keratan sulfate I biosynthesis, precursor 27 + UDP  (Golgi apparatus)
   Genes: B4GALT1 or B4GALT2 or B4GALT5 or B4GALT3
   MetaNetX MNXR99806 Closed in the default model.

28. MAR07362
   keratan sulfate I biosynthesis, precursor 27 + UDP-N-acetylglucosamine → H+ + keratan sulfate I biosynthesis, precursor 28 + UDP  (Golgi apparatus)
   Genes: B3GNT7 or B3GNT2 or B4GAT1 or QTGAL or B3GNT4 or B3GNT8 or B3GNT3
   MetaNetX MNXR95509 Closed in the default model.

29. MAR07363, EC 2.8.2.-
   keratan sulfate I biosynthesis, precursor 28 + PAPS → H+ + keratan sulfate I biosynthesis, precursor 29 + PAP  (Golgi apparatus)
   Genes: CHST5 or CHST4 or CHST2 or CHST6
   MetaNetX MNXR104186 Closed in the default model.

30. MAR07364
   keratan sulfate I biosynthesis, precursor 29 + UDP-galactose → H+ + keratan sulfate I biosynthesis, precursor 30 + UDP  (Golgi apparatus)
   Genes: B4GALT1 or B4GALT2 or B4GALT5 or B4GALT3
   MetaNetX MNXR99807 Closed in the default model.

31. MAR07365
   keratan sulfate I biosynthesis, precursor 30 + UDP-N-acetylglucosamine → H+ + keratan sulfate I biosynthesis, precursor 31 + UDP  (Golgi apparatus)
   Genes: B3GNT7 or B3GNT2 or B4GAT1 or QTGAL or B3GNT4 or B3GNT8 or B3GNT3
   MetaNetX MNXR95510 Closed in the default model.

32. MAR07366, EC 2.8.2.-
   keratan sulfate I biosynthesis, precursor 31 + PAPS → H+ + keratan sulfate I biosynthesis, precursor 32 + PAP  (Golgi apparatus)
   Genes: CHST5 or CHST4 or CHST2 or CHST6
   MetaNetX MNXR104187 Closed in the default model.

33. MAR07367
   keratan sulfate I biosynthesis, precursor 32 + UDP-galactose → H+ + keratan sulfate I biosynthesis, precursor 33 + UDP  (Golgi apparatus)
   Genes: B4GALT1 or B4GALT2 or B4GALT5 or B4GALT3
   MetaNetX MNXR99808 Closed in the default model.

34. MAR07368
   keratan sulfate I biosynthesis, precursor 33 + UDP-N-acetylglucosamine → H+ + keratan sulfate I biosynthesis, precursor 34 + UDP  (Golgi apparatus)
   Genes: B3GNT7 or B3GNT2 or B4GAT1 or QTGAL or B3GNT4 or B3GNT8 or B3GNT3
   MetaNetX MNXR95511 Closed in the default model.

35. MAR07369, EC 2.8.2.-
   keratan sulfate I biosynthesis, precursor 34 + PAPS → H+ + keratan sulfate I biosynthesis, precursor 35 + PAP  (Golgi apparatus)
   Genes: CHST5 or CHST4 or CHST2 or CHST6
   MetaNetX MNXR104188 Closed in the default model.

36. MAR07370
   keratan sulfate I biosynthesis, precursor 35 + UDP-galactose → H+ + keratan sulfate I biosynthesis, precursor 36 + UDP  (Golgi apparatus)
   Genes: B4GALT1 or B4GALT2 or B4GALT5 or B4GALT3
   MetaNetX MNXR99809 Closed in the default model.

37. MAR07371, EC 2.8.2.17, 2.8.2.21
   keratan sulfate I biosynthesis, precursor 36 + PAPS → H+ + keratan sulfate I + PAP  (Golgi apparatus)
   Genes: CHST3 or CHST7 or CHST1
   MetaNetX MNXR104189 Closed in the default model.

38. MAR07442, EC 2.4.99.4
   CMP-N-acetylneuraminate + core 2 → CMP + H+ + keratan sulfate II biosynthesis, precursor 1  (Golgi apparatus)
   Genes: ST3GAL1 or ST3GAL4 or ST3GAL2
   MetaNetX MNXR104123 Closed in the default model.

39. MAR07443
   keratan sulfate II biosynthesis, precursor 1 + UDP-galactose → H+ + keratan sulfate II biosynthesis, precursor 2 + UDP  (Golgi apparatus)
   Genes: B4GALT1 or B4GALT2 or B4GALT5 or B4GALT3
   MetaNetX MNXR99814 Closed in the default model.

40. MAR07444
   keratan sulfate II biosynthesis, precursor 2 + UDP-N-acetylglucosamine → H+ + keratan sulfate II biosynthesis, precursor 3 + UDP  (Golgi apparatus)
   Genes: B3GNT7 or B3GNT2 or B4GAT1 or QTGAL or B3GNT4 or B3GNT8 or B3GNT3
   MetaNetX MNXR95515 Closed in the default model.

41. MAR07445
   keratan sulfate II biosynthesis, precursor 3 + UDP-galactose → H+ + keratan sulfate II biosynthesis, precursor 4 + UDP  (Golgi apparatus)
   Genes: B4GALT1 or B4GALT2 or B4GALT5 or B4GALT3
   MetaNetX MNXR99815 Closed in the default model.

42. MAR07446
   keratan sulfate II biosynthesis, precursor 4 + UDP-N-acetylglucosamine → H+ + keratan sulfate II biosynthesis, precursor 5 + UDP  (Golgi apparatus)
   Genes: B3GNT7 or B3GNT2 or B4GAT1 or QTGAL or B3GNT4 or B3GNT8 or B3GNT3
   MetaNetX MNXR95516 Closed in the default model.

43. MAR07447, EC 2.8.2.-
   keratan sulfate II biosynthesis, precursor 5 + PAPS → H+ + keratan sulfate II biosynthesis, precursor 6 + PAP  (Golgi apparatus)
   Genes: CHST5 or CHST4 or CHST2 or CHST6
   MetaNetX MNXR104194 Closed in the default model.

44. MAR07448
   keratan sulfate II biosynthesis, precursor 6 + UDP-galactose → H+ + keratan sulfate II biosynthesis, precursor 7 + UDP  (Golgi apparatus)
   Genes: B4GALT1 or B4GALT2 or B4GALT5 or B4GALT3
   MetaNetX MNXR99816 Closed in the default model.

45. MAR07449
   keratan sulfate II biosynthesis, precursor 7 + UDP-N-acetylglucosamine → H+ + keratan sulfate II biosynthesis, precursor 8 + UDP  (Golgi apparatus)
   Genes: B3GNT7 or B3GNT2 or B4GAT1 or QTGAL or B3GNT4 or B3GNT8 or B3GNT3
   MetaNetX MNXR95517 Closed in the default model.

46. MAR07450, EC 2.8.2.-
   keratan sulfate II biosynthesis, precursor 8 + PAPS → H+ + keratan sulfate II biosynthesis, precursor 9 + PAP  (Golgi apparatus)
   Genes: CHST5 or CHST4 or CHST2 or CHST6
   MetaNetX MNXR104201 Closed in the default model.

47. MAR07451
   keratan sulfate II biosynthesis, precursor 9 + UDP-galactose → H+ + keratan sulfate II biosynthesis, precursor 10 + UDP  (Golgi apparatus)
   Genes: B4GALT1 or B4GALT2 or B4GALT5 or B4GALT3
   MetaNetX MNXR99817 Closed in the default model.

48. MAR07452, EC 2.8.2.17, 2.8.2.21
   keratan sulfate II biosynthesis, precursor 10 + PAPS → H+ + keratan sulfate II (core 2-linked) + PAP  (Golgi apparatus)
   Genes: CHST3 or CHST7 or CHST1
   MetaNetX MNXR104202 Closed in the default model.

49. MAR07471
   core 4 + 2 UDP-galactose → 2 H+ + keratan sulfate II (core 4-linked), biosynthesis, precursor 1 + 2 UDP  (Golgi apparatus)
   Genes: B4GALT1 or B4GALT2 or B4GALT5 or B4GALT3
   MetaNetX MNXR99810 Closed in the default model.

50. MAR07472, EC 2.4.99.4
   CMP-N-acetylneuraminate + keratan sulfate II (core 4-linked), biosynthesis, precursor 1 → CMP + H+ + keratan sulfate II (core 4-linked), biosynthesis, precursor 2  (Golgi apparatus)
   Genes: ST3GAL1 or ST3GAL4 or ST3GAL2
   MetaNetX MNXR104125 Closed in the default model.

51. MAR07473
   keratan sulfate II (core 4-linked), biosynthesis, precursor 2 + UDP-N-acetylglucosamine → H+ + keratan sulfate II (core 4-linked), biosynthesis, precursor 3 + UDP  (Golgi apparatus)
   Genes: B3GNT7 or B3GNT2 or B4GAT1 or QTGAL or B3GNT4 or B3GNT8 or B3GNT3
   MetaNetX MNXR95512 Closed in the default model.

52. MAR07474
   keratan sulfate II (core 4-linked), biosynthesis, precursor 3 + UDP-galactose → H+ + keratan sulfate II (core 4-linked), biosynthesis, precursor 4 + UDP  (Golgi apparatus)
   Genes: B4GALT1 or B4GALT2 or B4GALT5 or B4GALT3
   MetaNetX MNXR99811 Closed in the default model.

53. MAR07475
   keratan sulfate II (core 4-linked), biosynthesis, precursor 4 + UDP-N-acetylglucosamine → H+ + keratan sulfate II (core 4-linked), biosynthesis, precursor 5 + UDP  (Golgi apparatus)
   Genes: B3GNT7 or B3GNT2 or B4GAT1 or QTGAL or B3GNT4 or B3GNT8 or B3GNT3
   MetaNetX MNXR95513 Closed in the default model.

54. MAR07476, EC 2.8.2.-
   keratan sulfate II (core 4-linked), biosynthesis, precursor 5 + PAPS → H+ + keratan sulfate II (core 4-linked), biosynthesis, precursor 6 + PAP  (Golgi apparatus)
   Genes: CHST5 or CHST4 or CHST2 or CHST6
   MetaNetX MNXR104190 Closed in the default model.

55. MAR07477
   keratan sulfate II (core 4-linked), biosynthesis, precursor 6 + UDP-galactose → H+ + keratan sulfate II (core 4-linked), biosynthesis, precursor 7 + UDP  (Golgi apparatus)
   Genes: B4GALT1 or B4GALT2 or B4GALT5 or B4GALT3
   MetaNetX MNXR99812 Closed in the default model.

56. MAR07478
   keratan sulfate II (core 4-linked), biosynthesis, precursor 7 + UDP-N-acetylglucosamine → H+ + keratan sulfate II (core 4-linked), biosynthesis, precursor 8 + UDP  (Golgi apparatus)
   Genes: B3GNT7 or B3GNT2 or B4GAT1 or QTGAL or B3GNT4 or B3GNT8 or B3GNT3
   MetaNetX MNXR95514 Closed in the default model.

57. MAR07479, EC 2.8.2.-
   keratan sulfate II (core 4-linked), biosynthesis, precursor 8 + PAPS → H+ + keratan sulfate II (core 4-linked), biosynthesis, precursor 9 + PAP  (Golgi apparatus)
   Genes: CHST5 or CHST4 or CHST2 or CHST6
   MetaNetX MNXR104191 Closed in the default model.

58. MAR07480
   keratan sulfate II (core 4-linked), biosynthesis, precursor 9 + UDP-galactose → H+ + keratan sulfate II (core 4-linked), biosynthesis, precursor 10 + UDP  (Golgi apparatus)
   Genes: B4GALT1 or B4GALT2 or B4GALT5 or B4GALT3
   MetaNetX MNXR99813 Closed in the default model.

59. MAR07481, EC 2.8.2.17, 2.8.2.21
   keratan sulfate II (core 4-linked), biosynthesis, precursor 10 + PAPS → H+ + keratan sulfate II (core 4-linked) + PAP  (Golgi apparatus)
   Genes: CHST3 or CHST7 or CHST1
   MetaNetX MNXR104192 Closed in the default model.